Transport, extracellular in an organism or community that the file does not name
Subsystem of MegaModel for ASV00082;seqs=402005;samples=650 from 1 members (ModelSEED/MicrobiomeNotebooks), a genome-scale metabolic model of an organism or community that the file does not name. It holds 68 reactions and 59 genes.
The model file names no subsystems; reactions are grouped by the subsystem or pathway that their identifiers have in BiGG, VMH, KEGG or MetaCyc, so a group may be only a fragment of its pathway.

- 1,2-Diacyl-sn-glycerol (dioctadecanoyl, n-C18:0) [extracellular space] → 1,2-Diacyl-sn-glycerol (dioctadecanoyl, n-C18:0) [cytosol]. 1,2 diacylglycerol transport (extracellular to cytoplasm, n-C18:0), no gene assigned.
- Acetaldehyde [extracellular space] ⇌ Acetaldehyde [cytosol]. Acetaldehyde Reversible Transport, no gene assigned.
- N-acetyl-D-glucosamine [extracellular space] + H+ [extracellular space] → N-acetyl-D-glucosamine [cytosol] + H+ [cytosol]. N-acetylglucosamine transport via proton symport irreversible, no gene assigned.
- Acetate [extracellular space] ⇌ Acetate [cytosol]. acetate transporter, no gene assigned.
- L-alanyl-L-aspartate [extracellular space] + ATP [cytosol] + H2O [cytosol] → ADP [cytosol] + L-alanyl-L-aspartate [cytosol] + H+ [cytosol] + phosphate [cytosol]. L-alanyl-L-aspartate transport via ABC system, encoded by BN3261_RS12495 or BN3261_RS10550 or BN3261_RS05355 or BN3261_RS05345 or BN3261_RS10585 or BN3261_RS10555 or BN3261_RS05350 or BN3261_RS12500 or BN3261_RS17310 or BN3261_RS05335 or BN3261_RS10560 or BN3261_RS05960 or BN3261_RS10580.
- L-alanyl-L-glutamine [extracellular space] + ATP [cytosol] + H2O [cytosol] → ADP [cytosol] + L-alanyl-L-glutamine [cytosol] + H+ [cytosol] + phosphate [cytosol]. L-alanyl-L-glutamine transport via ABC system, encoded by BN3261_RS12495 or BN3261_RS10550 or BN3261_RS05355 or BN3261_RS05345 or BN3261_RS10585 or BN3261_RS10555 or BN3261_RS05350 or BN3261_RS17310 or BN3261_RS12500 or BN3261_RS10580 or BN3261_RS05335 or BN3261_RS10560 or BN3261_RS05960.
- L-alanyl-L-glutamate [extracellular space] + ATP [cytosol] + H2O [cytosol] → ADP [cytosol] + L-alanyl-L-glutamate [cytosol] + H+ [cytosol] + phosphate [cytosol]. L-alanyl-L-glutamate transport via ABC system, encoded by BN3261_RS12495 or BN3261_RS10550 or BN3261_RS05355 or BN3261_RS10585 or BN3261_RS05345 or BN3261_RS10555 or BN3261_RS12500 or BN3261_RS17310 or BN3261_RS05350 or BN3261_RS05960 or BN3261_RS10560 or BN3261_RS05335 or BN3261_RS10580.
- L-alanylglycine [extracellular space] + ATP [cytosol] + H2O [cytosol] → ADP [cytosol] + L-alanylglycine [cytosol] + H+ [cytosol] + phosphate [cytosol]. L-alanylglycine transport via ABC system, encoded by BN3261_RS12495 or BN3261_RS10550 or BN3261_RS05355 or BN3261_RS05345 or BN3261_RS10585 or BN3261_RS12500 or BN3261_RS17310 or BN3261_RS05350 or BN3261_RS10555 or BN3261_RS10580 or BN3261_RS05960 or BN3261_RS05335 or BN3261_RS10560.
- L-alanyl-L-histidine [extracellular space] + ATP [cytosol] + H2O [cytosol] → ADP [cytosol] + L-alanyl-L-histidine [cytosol] + H+ [cytosol] + phosphate [cytosol]. L-alanyl-L-histidine transport via ABC system, encoded by BN3261_RS05355 or BN3261_RS10550 or BN3261_RS12495 or BN3261_RS10585 or BN3261_RS05345 or BN3261_RS10555 or BN3261_RS12500 or BN3261_RS17310 or BN3261_RS05350 or BN3261_RS10580 or BN3261_RS05960 or BN3261_RS05335 or BN3261_RS10560.
- L-alanyl-L-leucine [extracellular space] + ATP [cytosol] + H2O [cytosol] → ADP [cytosol] + L-alanyl-L-leucine [cytosol] + H+ [cytosol] + phosphate [cytosol]. L-alanyl-L-leucine transport via ABC system, encoded by BN3261_RS10550 or BN3261_RS05355 or BN3261_RS12495 or BN3261_RS05345 or BN3261_RS10585 or BN3261_RS17310 or BN3261_RS12500 or BN3261_RS05350 or BN3261_RS10555 or BN3261_RS10580 or BN3261_RS05960 or BN3261_RS05335 or BN3261_RS10560.
- L-alanyl-L-threonine [extracellular space] + ATP [cytosol] + H2O [cytosol] → ADP [cytosol] + L-alanyl-L-threonine [cytosol] + H+ [cytosol] + phosphate [cytosol]. L-alanyl-L-threonine transport via ABC system, encoded by BN3261_RS10550 or BN3261_RS05355 or BN3261_RS12495 or BN3261_RS10585 or BN3261_RS05345 or BN3261_RS12500 or BN3261_RS17310 or BN3261_RS05350 or BN3261_RS10555 or BN3261_RS05335 or BN3261_RS10560 or BN3261_RS05960 or BN3261_RS10580.
- L-alanine [extracellular space] + H+ [extracellular space] → L-alanine [cytosol] + H+ [cytosol]. L-alanine transport in via proton symport, encoded by BN3261_RS04765.
- Sodium [extracellular space] + L-alanine [extracellular space] ⇌ Sodium [cytosol] + L-alanine [cytosol]. Alanine-Sodium symporter, encoded by BN3261_RS11115.
- Biotin [extracellular space] + ATP [cytosol] + H2O [cytosol] → Biotin [cytosol] + ADP [cytosol] + H+ [cytosol] + phosphate [cytosol]. Biotin transport via ABC system, encoded by BN3261_RS08810 or BN3261_RS10215.
- calcium(2+) [extracellular space] + H+ [cytosol] → calcium(2+) [cytosol] + H+ [extracellular space]. Calcium transport via proton antiport, irreversible, no gene assigned.
- Cob(I)alamin [extracellular space] + ATP [cytosol] + H2O [cytosol] → Cob(I)alamin [cytosol] + ADP [cytosol] + H+ [cytosol] + phosphate [cytosol]. Cob(1)alamin transport via ABC system (EC 3.6.3.33), encoded by unknown gene and BN3261_RS16720 and BN3261_RS16725 and BN3261_RS16715.
- L-cysteinylglycine [extracellular space] + ATP [cytosol] + H2O [cytosol] → ADP [cytosol] + L-cysteinylglycine [cytosol] + H+ [cytosol] + phosphate [cytosol]. L-cysteinylglycine transport via ABC system, encoded by BN3261_RS05355 or BN3261_RS10550 or BN3261_RS12495 or BN3261_RS05345 or BN3261_RS10585 or BN3261_RS10555 or BN3261_RS05350 or BN3261_RS12500 or BN3261_RS17310 or BN3261_RS10580 or BN3261_RS05335 or BN3261_RS10560 or BN3261_RS05960.
- CO2 [extracellular space] ⇌ CO2 [cytosol]. CO2 Transporter via Diffusion, no gene assigned.
- cytosine [extracellular space] + H+ [extracellular space] ⇌ cytosine [cytosol] + H+ [cytosol]. cytosine transport inout via proton symporter, encoded by BN3261_RS00470.
- meso-2,6-Diaminoheptanedioate [extracellular space] + ATP [cytosol] + H2O [cytosol] → meso-2,6-Diaminoheptanedioate [cytosol] + ADP [cytosol] + H+ [cytosol] + phosphate [cytosol]. M-diaminopimelic acid ABC transport, no gene assigned.
- Dextrin [extracellular space] + ATP [cytosol] + H2O [cytosol] → ADP [cytosol] + Dextrin [cytosol] + H+ [cytosol] + phosphate [cytosol]. Dextrin uptake via ABC transporter, no gene assigned.
- 2-deoxy-D-ribose [extracellular space] + ATP [cytosol] + H2O [cytosol] → ADP [cytosol] + 2-deoxy-D-ribose [cytosol] + H+ [cytosol] + phosphate [cytosol]. Deoxyribose transport via ABC system, encoded by unknown gene and (BN3261_RS09020 or BN3261_RS09060) and unknown gene and BN3261_RS09025.
- D-lactate [extracellular space] + H+ [extracellular space] ⇌ H+ [cytosol] + D-lactate [cytosol]. D-Lactate Transport via Proton Symport, no gene assigned.
- Erythritol [extracellular space] + ATP [cytosol] + H2O [cytosol] → ADP [cytosol] + Erythritol [cytosol] + H+ [cytosol] + phosphate [cytosol]. Erythritol transport via ABC system, no gene assigned.
- Ethanol [extracellular space] + H+ [extracellular space] ⇌ Ethanol [cytosol] + H+ [cytosol]. ethanol reversible transport via proton symport, no gene assigned.
- Formate [extracellular space] ⇌ Formate [cytosol]. formate transport via diffusion, no gene assigned.
- 2 L-fucose [extracellular space] + H+ [extracellular space] ⇌ 2 L-fucose [cytosol] + H+ [cytosol]. L-fucose transport via proton symport (2 per proton), no gene assigned.
- glycolaldehyde [extracellular space] ⇌ glycolaldehyde [cytosol]. Glycoaldehydye reversible transport, no gene assigned.
- ATP [cytosol] + Glycyl-L-asparagine [extracellular space] + H2O [cytosol] → ADP [cytosol] + Glycyl-L-asparagine [cytosol] + H+ [cytosol] + phosphate [cytosol]. Glycyl-L-asparagine transport via ABC system, encoded by BN3261_RS12495 or BN3261_RS05355 or BN3261_RS10550 or BN3261_RS05345 or BN3261_RS10585 or BN3261_RS10555 or BN3261_RS05350 or BN3261_RS12500 or BN3261_RS17310 or BN3261_RS10580 or BN3261_RS05960 or BN3261_RS10560 or BN3261_RS05335.
- ATP [cytosol] + Glycyl-L-aspartate [extracellular space] + H2O [cytosol] → ADP [cytosol] + Glycyl-L-aspartate [cytosol] + H+ [cytosol] + phosphate [cytosol]. Glycyl-L-aspartate transport via ABC system, encoded by BN3261_RS12495 or BN3261_RS05355 or BN3261_RS10550 or BN3261_RS10585 or BN3261_RS05345 or BN3261_RS05350 or BN3261_RS12500 or BN3261_RS17310 or BN3261_RS10555 or BN3261_RS10560 or BN3261_RS05335 or BN3261_RS05960 or BN3261_RS10580.
- Glycerol [cytosol] ⇌ Glycerol [extracellular space]. Glycerol Transport via Channel, no gene assigned.
- ATP [cytosol] + Glycyl-L-glutamine [extracellular space] + H2O [cytosol] → ADP [cytosol] + Glycyl-L-glutamine [cytosol] + H+ [cytosol] + phosphate [cytosol]. Glycyl-L-glutamine transport via ABC system, encoded by BN3261_RS05355 or BN3261_RS10550 or BN3261_RS12495 or BN3261_RS10585 or BN3261_RS05345 or BN3261_RS17310 or BN3261_RS12500 or BN3261_RS05350 or BN3261_RS10555 or BN3261_RS05960 or BN3261_RS05335 or BN3261_RS10560 or BN3261_RS10580.
- ATP [cytosol] + Glycyl-L-glutamate [extracellular space] + H2O [cytosol] → ADP [cytosol] + Glycyl-L-glutamate [cytosol] + H+ [cytosol] + phosphate [cytosol]. Glycyl-L-glutamate transport via ABC system, encoded by BN3261_RS12495 or BN3261_RS10550 or BN3261_RS05355 or BN3261_RS05345 or BN3261_RS10585 or BN3261_RS10555 or BN3261_RS17310 or BN3261_RS12500 or BN3261_RS05350 or BN3261_RS10580 or BN3261_RS10560 or BN3261_RS05335 or BN3261_RS05960.
- Glycylleucine [extracellular space] + H+ [extracellular space] → Glycylleucine [cytosol] + H+ [cytosol]. Transport of Glycylleucine by the Apical Pept1 Amino Acid Transporters, encoded by BN3261_RS12495 or BN3261_RS05355 or BN3261_RS10550 or BN3261_RS05345 or BN3261_RS10585 or BN3261_RS05350 or BN3261_RS17310 or BN3261_RS12500 or BN3261_RS10555 or BN3261_RS05335 or BN3261_RS10560 or BN3261_RS05960 or BN3261_RS10580.
- Glycylleucine + H2O ⇌ Glycine + L-leucine in the cytosol. Hydrolysis of Glycylleucine (EC 3.4.11.2), encoded by BN3261_RS01880 or BN3261_RS07905 or BN3261_RS05885 or BN3261_RS03805 or BN3261_RS16380 or BN3261_RS16385.
- Glycylproline + H2O ⇌ L-proline + Glycine in the cytosol. Hydrolysis of Prolylglycine (EC 3.4.13.18), encoded by BN3261_RS01880 or BN3261_RS07905 or BN3261_RS05885 or BN3261_RS16385 or BN3261_RS03805 or BN3261_RS16380.
- Sodium [extracellular space] + L-proline [extracellular space] ⇌ Sodium [cytosol] + L-proline [cytosol]. proline transporter, encoded by BN3261_RS05980.
- ATP [cytosol] + Glycyl-L-methionine [extracellular space] + H2O [cytosol] → ADP [cytosol] + Glycyl-L-methionine [cytosol] + H+ [cytosol] + phosphate [cytosol]. Glycyl-L-methionine transport via ABC system, encoded by BN3261_RS05355 or BN3261_RS10550 or BN3261_RS12495 or BN3261_RS10585 or BN3261_RS05345 or BN3261_RS10555 or BN3261_RS12500 or BN3261_RS17310 or BN3261_RS05350 or BN3261_RS05960 or BN3261_RS10560 or BN3261_RS05335 or BN3261_RS10580.
- ATP [cytosol] + Glycylphenylalanine [extracellular space] + H2O [cytosol] → ADP [cytosol] + Glycylphenylalanine [cytosol] + H+ [cytosol] + phosphate [cytosol]. Glycyl-L-phenylalanine transport via ABC system, encoded by BN3261_RS05355 or BN3261_RS10550 or BN3261_RS12495 or BN3261_RS10585 or BN3261_RS05345 or BN3261_RS10555 or BN3261_RS17310 or BN3261_RS12500 or BN3261_RS05350 or BN3261_RS05960 or BN3261_RS10560 or BN3261_RS05335 or BN3261_RS10580.
- ATP [cytosol] + Glycylproline [extracellular space] + H2O [cytosol] → ADP [cytosol] + Glycylproline [cytosol] + H+ [cytosol] + phosphate [cytosol]. Glycyl-L-proline transport via ABC system, encoded by BN3261_RS10550 or BN3261_RS05355 or BN3261_RS12495 or BN3261_RS10585 or BN3261_RS05345 or BN3261_RS10555 or BN3261_RS17310 or BN3261_RS12500 or BN3261_RS05350 or BN3261_RS10580 or BN3261_RS05335 or BN3261_RS10560 or BN3261_RS05960.
- H2O [extracellular space] ⇌ H2O [cytosol]. H2O Transport via Diffusion, no gene assigned.
- Hg2+ [cytosol] + ATP [cytosol] + H2O [cytosol] → ADP [cytosol] + H+ [cytosol] + Hg2+ [extracellular space] + phosphate [cytosol]. Mercury (Hg+2) ABC transporter, encoded by BN3261_RS02765 or BN3261_RS09460 or BN3261_RS06060.
- Hypoxanthine [extracellular space] ⇌ Hypoxanthine [cytosol]. Hypoxanthine Transport, encoded by BN3261_RS03745 or BN3261_RS14685.
- ATP [cytosol] + H2O [cytosol] + Chicory inulin [extracellular space] → ADP [cytosol] + H+ [cytosol] + Chicory inulin [cytosol] + phosphate [cytosol]. Inulin import through ABC transport system, no gene assigned.
- ATP [cytosol] + H2O [cytosol] + L-methionyl-L-alanine [extracellular space] → ADP [cytosol] + H+ [cytosol] + L-methionyl-L-alanine [cytosol] + phosphate [cytosol]. L-methionyl-L-alanine transport via ABC system, encoded by BN3261_RS12495 or BN3261_RS10550 or BN3261_RS05355 or BN3261_RS10585 or BN3261_RS05345 or BN3261_RS17310 or BN3261_RS12500 or BN3261_RS05350 or BN3261_RS10555 or BN3261_RS05960 or BN3261_RS10560 or BN3261_RS05335 or BN3261_RS10580.
- H+ [extracellular space] + L-methionine [extracellular space] ⇌ H+ [cytosol] + L-methionine [cytosol]. L-methionine reversible transport via proton symport, no gene assigned.
- Menaquinone 7 [extracellular space] → Menaquinone 7 [cytosol]. Menaquinone secretion (menaquinone 7), no gene assigned.
- H+ [extracellular space] + Sodium [cytosol] ⇌ H+ [cytosol] + Sodium [extracellular space]. Sodium Proton Antiporter (H:Na Is 1:1), encoded by BN3261_RS12900 or (BN3261_RS16375 and BN3261_RS12900).
- Ammonium [extracellular space] ⇌ Ammonium [cytosol]. Transport of Ammonium ion (EC 3.2.1.18), no gene assigned.
- O2 [extracellular space] → O2 [cytosol]. O2 transport in via diffusion, no gene assigned.
- Lead [cytosol] + ATP [cytosol] + H2O [cytosol] → ADP [cytosol] + H+ [cytosol] + Lead [extracellular space] + phosphate [cytosol]. Lead (Pb+2) ABC transporter, encoded by BN3261_RS09460 or BN3261_RS02765 or BN3261_RS06060.
- 3 Sodium [extracellular space] + phosphate [extracellular space] → 3 Sodium [cytosol] + phosphate [cytosol]. PIt7ir, encoded by BN3261_RS09245 or BN3261_RS07465.
- ATP [cytosol] + H2O [cytosol] + Ubiquinone-8 [extracellular space] → ADP [cytosol] + H+ [cytosol] + phosphate [cytosol] + Ubiquinone-8 [cytosol]. Ubiquinone-8 uptake via ABC transporter, no gene assigned.
- ATP [cytosol] + H2O [cytosol] + D-ribose [cytosol] → ADP [cytosol] + H+ [cytosol] + phosphate [cytosol] + D-ribose [extracellular space]. D-ribose transport out via ABC system, encoded by unknown genes and (BN3261_RS09020 or BN3261_RS09060) and BN3261_RS09025.
- H+ [extracellular space] + Riboflavin [extracellular space] ⇌ H+ [cytosol] + Riboflavin [cytosol]. riboflavin transport in via proton symport reversible, encoded by BN3261_RS15260.
- H+ [extracellular space] + L-Rhamnose [extracellular space] ⇌ H+ [cytosol] + L-Rhamnose [cytosol]. L-rhamnose transport via proton symport, no gene assigned.
- H+ [extracellular space] + D-glucitol [extracellular space] ⇌ H+ [cytosol] + D-glucitol [cytosol]. D sorbitol transport in via proton symport, no gene assigned.
- ATP [cytosol] + H2O [cytosol] + Siroheme [extracellular space] → ADP [cytosol] + H+ [cytosol] + phosphate [cytosol] + Siroheme [cytosol]. Siroheme transport via ABC system, no gene assigned.
- H+ [extracellular space] + Succinate [extracellular space] ⇌ H+ [cytosol] + Succinate [cytosol]. succinate transport via proton symport, no gene assigned.
- ATP [cytosol] + H2O [cytosol] + D-tagatose [extracellular space] → ADP [cytosol] + H+ [cytosol] + phosphate [cytosol] + D-tagatose [cytosol]. D-Tagatose transport via ABC system, no gene assigned.
- H+ [cytosol] + Thiamin [extracellular space] ⇌ Thiamin [cytosol] + H+ [extracellular space]. Thiamine Transport in via Proton Antiport, encoded by BN3261_RS00470.
- H+ [extracellular space] + uracil [extracellular space] ⇌ H+ [cytosol] + uracil [cytosol]. uracil transport in via proton symport reversible, encoded by BN3261_RS00470 or BN3261_RS02130.
- aldehydo-D-xylose [extracellular space] ⇌ aldehydo-D-xylose [cytosol]. D-Xylose Reversible Transport, encoded by BN3261_RS02435 or BN3261_RS03435 or BN3261_RS11505.
- L-glutamate [extracellular space] + Sodium [extracellular space] → L-glutamate [cytosol] + Sodium [cytosol]. Major Facilitator (Mfs) Tcdb:2.A.18.6.3, encoded by BN3261_RS05055 or BN3261_RS01690 or BN3261_RS07350 or BN3261_RS08900.
- L-arginine [extracellular space] + Ornithine [cytosol] ⇌ L-arginine [cytosol] + Ornithine [extracellular space]. Y+Lat2 Utilized Transport, encoded by BN3261_RS10920 or BN3261_RS08705.
- Chloride [extracellular space] ⇌ Chloride [cytosol]. Major Facilitator(MFS) TCDB:2.A.1.14.6, encoded by BN3261_RS07330 or BN3261_RS09885.
- potassium [extracellular space] ⇌ potassium [cytosol]. potassium transport via uniport reversible (facilitated diffusion), no gene assigned.
- H+ [extracellular space] + potassium [cytosol] → H+ [cytosol] + potassium [extracellular space]. potassium proton antiporter irreversible, encoded by BN3261_RS08800 or BN3261_RS12880 or BN3261_RS08270 or BN3261_RS08265 or BN3261_RS12875 or BN3261_RS08795.

Genes: BN3261_RS12495, BN3261_RS10550, BN3261_RS05355, BN3261_RS05345, BN3261_RS10585, BN3261_RS10555, BN3261_RS05350, BN3261_RS12500, BN3261_RS17310, BN3261_RS05335, BN3261_RS10560, BN3261_RS05960, BN3261_RS10580, BN3261_RS04765, BN3261_RS11115, BN3261_RS08810, BN3261_RS10215, BN3261_RS16720, BN3261_RS16725, BN3261_RS16715, BN3261_RS00470, BN3261_RS09020, BN3261_RS09060, BN3261_RS09025, BN3261_RS01880, BN3261_RS07905, BN3261_RS05885, BN3261_RS03805, BN3261_RS16380, BN3261_RS16385, BN3261_RS02765, BN3261_RS09460, BN3261_RS06060, BN3261_RS03745, BN3261_RS14685, BN3261_RS08800, BN3261_RS12880, BN3261_RS08270, BN3261_RS08265, BN3261_RS12875, BN3261_RS08795, BN3261_RS12900, BN3261_RS16375, BN3261_RS09245, BN3261_RS07465, BN3261_RS05980, BN3261_RS15260, BN3261_RS02130, BN3261_RS02435, BN3261_RS03435, BN3261_RS11505, BN3261_RS05055, BN3261_RS01690, BN3261_RS07350, BN3261_RS08900, BN3261_RS10920, BN3261_RS08705, BN3261_RS07330, BN3261_RS09885